One subsystem of The Consensus Genome-Scale Metabolic Model of Yeast (hongzhonglu/digital_cell_course), a genome-scale metabolic model of Saccharomyces cerevisiae S288C: 12 reactions and 13 genes.

1. 1-pyrroline-5-carboxylate dehydrogenase, EC 1.2.1.88
   1-pyrroline-5-carboxylate + 2 H2O + NAD -> H+ + L-glutamate + NADH  (mitochondrion)
   Genes: PUT2
   Evidence: PMID 387737
   Note: rxnDirection curated (PR #227)

2. aspartate transaminase, EC 2.6.1.1
   L-glutamate + oxaloacetate -> 2-oxoglutarate + L-aspartate  (mitochondrion)
   Genes: AAT1
   Evidence: PMID 1482685

3. aspartate transaminase, EC 2.6.1.1
   2-oxoglutarate + L-aspartate <-> L-glutamate + oxaloacetate  (peroxisome)
   Genes: AAT2
   Evidence: PMID 9288922

4. Monoamide of a dicarboxylic acid amidohydrolase, EC 3.5.1.3
   H2O + 2-Oxoglutaramate <-> 2-oxoglutarate + ammonium  (cytoplasm)
   Genes: NIT3
   Note: added after new annotation (PR #142)

5. 4-aminobutyrate transaminase, EC 2.6.1.19
   2-oxoglutarate + gamma-aminobutyrate -> L-glutamate + succinic semialdehyde  (cytoplasm)
   Genes: UGA1
   Evidence: PMID 10590462

6. aspartate transaminase, EC 2.6.1.1
   2-oxoglutarate + L-aspartate <-> L-glutamate + oxaloacetate  (cytoplasm)
   Genes: AAT2
   Evidence: PMID 1859361

7. glutamate decarboxylase, EC 4.1.1.15
   H+ + L-glutamate -> carbon dioxide + gamma-aminobutyrate  (cytoplasm)
   Genes: GAD1
   Evidence: PMID 11031268

8. glutamine synthetase, EC 6.3.1.2
   ammonium + ATP + L-glutamate -> ADP + H+ + L-glutamine + phosphate  (cytoplasm)
   Genes: GLN1
   Evidence: PMID 9611819

9. asparagine synthase (glutamine-hydrolysing), EC 6.3.5.4
   ATP + H2O + L-aspartate + L-glutamine -> AMP + diphosphate + H+ + L-asparagine + L-glutamate  (cytoplasm)
   Genes: ASN2 or ASN1
   Evidence: PMID 9881155

10. L-Alanine:2-oxoglutarate aminotransferase, EC 2.6.1.2
   2-oxoglutarate + L-alanine <-> L-glutamate + pyruvate  (cytoplasm)
   Genes: ALT2
   Note: added after new annotation (PR #142)

11. succinate-semialdehyde dehydrogenase (NADP), EC 1.2.1.16
   H2O + NADP(+) + succinic semialdehyde -> 2 H+ + NADPH + succinate  (cytoplasm)
   Genes: UGA2
   Evidence: PMID 11031268

12. glutamate dehydrogenase (NADP), EC 1.4.1.4
   2-oxoglutarate + ammonium + H+ + NADPH -> H2O + L-glutamate + NADP(+)  (cytoplasm)
   Genes: GDH3 or GDH1

Subsystem: Alanine, aspartate and glutamate metabolism